AGORA2 Enterococcus faecalis TX1302: Arginine and proline metabolism
Organism: Enterococcus faecalis TX1302
14 reactions and 17 genes.

1. 5-deoxyadenosine nuclosidase
   5-Deoxyadenosine + H2O -> 5-deoxyribose + Adenine  (cytosol)

2. Adenosylmethionine Decarboxylase, EC 4.1.1.50
   S-Adenosyl-L-methionine + H+ -> S-Adenosylmethioninamine + CO2  (cytosol)

3. Agmantine deiminase, EC 3.5.3.12
   agmatinium(2+) + H2O -> N-Carbamoylputrescine + Ammonium  (cytosol)
   Genes: HMPREF9516_RS11930

4. Arginine deiminase, EC 3.5.3.6
   L-arginine + H2O -> L-citrulline + Ammonium  (cytosol)
   Genes: HMPREF9516_RS05945

5. Carbamate kinase, EC 2.7.2.2
   ATP + CO2 + Ammonium <-> ADP + Carbamoyl phosphate + 2 H+  (cytosol)
   Genes: HMPREF9516_RS10110 or HMPREF9516_RS11925 or HMPREF9516_RS05935 or HMPREF9516_RS04300

6. L-Erythro-4-Hydroxyglutamate:2-Oxoglutarate Aminotransferase, EC 2.6.1.1
   2-Oxoglutarate + erythro-4-hydroxy-L-glutamate(1-) -> 4-hydroxy-2-oxoglutarate(2-) + L-glutamate  (cytosol)
   Genes: HMPREF9516_RS10795 or HMPREF9516_RS09335 or HMPREF9516_RS05890

7. 2-dehydro-3-deoxy-phosphogluconate aldolase, EC 4.1.2.14
   4-hydroxy-2-oxoglutarate(2-) <-> glyoxylate + Pyruvate  (cytosol)
   Genes: (HMPREF9516_RS12700 or HMPREF9516_RS04110) and (HMPREF9516_RS04110 or HMPREF9516_RS12700)

8. glutamate 5-kinase, EC 2.7.2.11
   ATP + L-glutamate -> ADP + L-Glutamate 5-phosphate  (cytosol)
   Genes: HMPREF9516_RS06240

9. Glutamate-5-semialdehyde dehydrogenase, reversible, EC 1.2.1.41
   L-Glutamate 5-phosphate + H+ + NADPH <-> L-Glutamate 5-semialdehyde + NADP+ + phosphate  (cytosol)
   Genes: HMPREF9516_RS06245

10. methylthioadenosine nucleosidase, EC 3.2.2.16
   5-Methylthioadenosine + H2O -> 5-Methylthio-D-ribose + Adenine  (cytosol)
   Genes: HMPREF9516_RS08110 and HMPREF9516_RS08110

11. ornithine cyclodeaminase, EC 4.3.1.12
   Ornithine -> Ammonium + L-proline  (cytosol)
   Genes: HMPREF9516_RS05885

12. L-ProlineNADP+ 5-oxidoreductase, EC 1.5.1.2
   NADP+ + L-proline <-> 1-Pyrroline-5-carboxylate + 2 H+ + NADPH  (cytosol)
   Genes: HMPREF9516_RS10600 or HMPREF9516_RS09000

13. L-ProlineNAD+ 5-Oxidoreductase, EC 1.5.1.2, 1.5.99.8
   NAD+ + L-proline -> 1-Pyrroline-5-carboxylate + 2 H+ + NADH  (cytosol)
   Genes: HMPREF9516_RS10600 or HMPREF9516_RS09000

14. ornithine transaminase, EC 2.6.1.13
   2-Oxoglutarate + Ornithine -> L-Glutamate 5-semialdehyde + L-glutamate  (cytosol)

Genes: HMPREF9516_RS11930, HMPREF9516_RS05945, HMPREF9516_RS10110, HMPREF9516_RS11925, HMPREF9516_RS05935, HMPREF9516_RS04300, HMPREF9516_RS12700, HMPREF9516_RS04110, HMPREF9516_RS10795, HMPREF9516_RS09335, HMPREF9516_RS05890, HMPREF9516_RS06245, HMPREF9516_RS06240, HMPREF9516_RS08110, HMPREF9516_RS05885, HMPREF9516_RS10600, HMPREF9516_RS09000